Cardiolipin Biosynthesis CL(i-16:0/17:0/24:0/a-25:0) (PW323662)

Organism: Mus musculus
Category: Metabolic
Propagated by homology from PW239651

Description:
Cardiolipin (CL) is an important component of the inner mitochondrial membrane where it constitutes about 20% of the total lipid composition. It is essential for the optimal function of numerous enzymes that are involved in mitochondrial energy metabolism (Wikipedia). Cardiolipin biosynthesis occurs mainly in the mitochondria, but there also exists an alternative synthesis route for CDP-diacylglycerol that takes place in the endoplasmic reticulum. This second route may supplement this pathway. All membrane-localized enzymes are coloured dark green in the image. First, dihydroxyacetone phosphate (or glycerone phosphate) from glycolysis is used by the cytosolic enzyme glycerol-3-phosphate dehydrogenase [NAD(+)] to synthesize sn-glycerol 3-phosphate. Second, the mitochondrial outer membrane enzyme glycerol-3-phosphate acyltransferase esterifies an acyl-group to the sn-1 position of sn-glycerol 3-phosphate to form 1-acyl-sn-glycerol 3-phosphate (lysophosphatidic acid or LPA). Third, the enzyme 1-acyl-sn-glycerol-3-phosphate acyltransferase converts LPA into phosphatidic acid (PA or 1,2-diacyl-sn-glycerol 3-phosphate) by esterifying an acyl-group to the sn-2 position of the glycerol backbone. PA is then transferred to the inner mitochondrial membrane to continue cardiolipin synthesis. Fourth, magnesium-dependent phosphatidate cytidylyltransferase catalyzes the conversion of PA into CDP-diacylglycerol. Fifth, CDP-diacylglycerol--glycerol-3-phosphate 3-phosphatidyltransferase synthesizes phosphatidylglycerophosphate (PGP). Sixth, phosphatidylglycerophosphatase and protein-tyrosine phosphatase dephosphorylates PGP to form phosphatidylglycerol (PG). Last, cardiolipin synthase catalyzes the synthesis of cardiolipin by transferring a phosphatidyl group from a second CDP-diacylglycerol to PG. It requires a divalent metal cation cofactor.

Proteins:
Glycerol-3-phosphate dehydrogenase [NAD(+)], cytoplasmic (Gpd1, P13707); Glycerol-3-phosphate dehydrogenase [NAD(+)], cytoplasmic (Gpd1, Q5DTS5); 1-Acyl-sn-glycerol-3-phosphate acyltransferase epsilon (Agpat5, Q9D1E8); 1-acyl-sn-glycerol-3-phosphate acyltransferase epsilon (Agpat5, Q8CGN6); Phosphatidate cytidylyltransferase 2 (Cds2, Q99L43); Phosphatidate cytidylyltransferase 2 (Cds2, Q6NSU1); CDP-diacylglycerol--glycerol-3-phosphate 3-phosphatidyltransferase, mitochondrial (Pgs1, Q8BHF7); CDP-diacylglycerol--glycerol-3-phosphate 3-phosphatidyltransferase, mitochondrial (Pgs1, Q8R4R7); Phosphatidylglycerophosphatase and protein-tyrosine phosphatase 1 (Ptpmt1, Q66GT5); Phosphatidylglycerophosphatase and protein-tyrosine phosphatase 1 (Ptpmt1, Q9D622); Glycerol-3-phosphate acyltransferase; Cardiolipin synthase

Genes in the diagram:
Gpam, Crls1

Metabolites:
Coenzyme A; Cytidine monophosphate; Cytidine triphosphate; Dihydroxyacetone phosphate; Glycerol 3-phosphate; Heptadecanoyl-CoA; Hydrogen Ion; Isohexadecanoyl-CoA; NAD; NADH; PG(16:0/16:0); Phosphate; Pyrophosphate; Water

Reactions among these elements:
1. Dihydroxyacetone phosphate + NADH => Glycerol 3-phosphate + NAD; enzyme: Glycerol-3-phosphate dehydrogenase [NAD(+)], cytoplasmic (Gpd1)